1952454.0 (lanl/friendlyNets): ubiquinol-8 biosynthesis (eukaryotic)
Organism: Prevotellaceae bacterium UBA1633
3 reactions.
The model file names no subsystems; reactions are grouped by the subsystem or pathway that their identifiers have in BiGG, VMH, KEGG or MetaCyc, so a group may be only a fragment of its pathway.

1. RXN-9277 (rxn25474_c0), EC 1.14.13.-
   NADPH + O2 + H+ + 3-Octaprenyl-4-hydroxybenzoate → 3,4-dihydroxy-5-all-trans-octaprenylbenzoate + H2O + NADP  (cytosol)

2. 3-octaprenyl-4,5-dihydroxybenzoate methyltransferase (rxn22114_c0), EC 2.1.1.114
   S-Adenosyl-L-methionine + 3,4-dihydroxy-5-all-trans-octaprenylbenzoate → S-Adenosyl-homocysteine + H+ + 3-(3,7,11,15,19,23-octamethyltetracosa-2,6,10,14,18,22-hexaenyl) -4-hydroxy-5-methoxy-benzoic acid  (cytosol)

3. RXN-9283 (rxn25479_c0), EC 4.1.1.-
   3-(3,7,11,15,19,23-octamethyltetracosa-2,6,10,14,18,22-hexaenyl) -4-hydroxy-5-methoxy-benzoic acid + H+ → CO2 + 2-Octaprenyl-6-methoxyphenol  (cytosol)